Transport reactions in Homo sapiens (part 5 of 10)
Subsystem of RPMI_8226 (SysBioChalmers/EnzymeConstrained_humanModels), a genome-scale metabolic model of Homo sapiens. It holds 1898 reactions and 334 genes.

731. HMR_5520
   methionine [cytosol] + threonine [extracellular] <=> methionine [extracellular] + threonine [cytosol]
   Genes: SLC7A5
   Evidence: PMID 14770309, 14770310

732. HMR_5650
   methionine [extracellular] + Na+ [extracellular] + serine [cytosol] => methionine [cytosol] + Na+ [cytosol] + serine [extracellular]
   Genes: SLC7A6 or SLC7A5
   Evidence: PMID 14770309, 14770310

733. HMR_5635
   methionine [cytosol] + Na+ [extracellular] + serine [extracellular] => methionine [extracellular] + Na+ [cytosol] + serine [cytosol]
   Genes: SLC7A6 or SLC7A5
   Evidence: PMID 14770309, 14770310

734. HMR_5651
   methionine [extracellular] + Na+ [extracellular] + tryptophan [cytosol] => methionine [cytosol] + Na+ [cytosol] + tryptophan [extracellular]
   Genes: SLC7A6 or SLC7A5
   Evidence: PMID 14770309, 14770310

735. HMR_5666
   methionine [cytosol] + Na+ [extracellular] + tryptophan [extracellular] => methionine [extracellular] + Na+ [cytosol] + tryptophan [cytosol]
   Genes: SLC7A6 or SLC7A5
   Evidence: PMID 14770309, 14770310

736. HMR_5652
   methionine [extracellular] + Na+ [extracellular] + phenylalanine [cytosol] => methionine [cytosol] + Na+ [cytosol] + phenylalanine [extracellular]
   Genes: SLC7A6 or SLC7A5
   Evidence: PMID 14770309, 14770310

737. HMR_5696
   methionine [cytosol] + Na+ [extracellular] + tyrosine [extracellular] => methionine [extracellular] + Na+ [cytosol] + tyrosine [cytosol]
   Genes: SLC7A6
   Evidence: PMID 14770309, 14770310

738. HMR_5653
   methionine [extracellular] + Na+ [extracellular] + tyrosine [cytosol] => methionine [cytosol] + Na+ [cytosol] + tyrosine [extracellular]
   Genes: SLC7A6 or SLC7A5
   Evidence: PMID 14770309, 14770310

739. HMR_5726
   leucine [extracellular] + methionine [cytosol] + Na+ [extracellular] => leucine [cytosol] + methionine [extracellular] + Na+ [cytosol]
   Genes: SLC7A6
   Evidence: PMID 14770309, 14770310

740. HMR_5640
   leucine [cytosol] + Na+ [extracellular] + serine [extracellular] => leucine [extracellular] + Na+ [cytosol] + serine [cytosol]
   Genes: SLC7A6 or SLC7A5
   Evidence: PMID 14770309, 14770310

741. HMR_5725
   leucine [extracellular] + Na+ [extracellular] + serine [cytosol] => leucine [cytosol] + Na+ [cytosol] + serine [extracellular]
   Genes: SLC7A6
   Evidence: PMID 14770309, 14770310

742. HMR_5655
   leucine [cytosol] + methionine [extracellular] + Na+ [extracellular] => leucine [extracellular] + methionine [cytosol] + Na+ [cytosol]
   Genes: SLC7A6 or SLC7A5
   Evidence: PMID 14770309, 14770310

743. HMR_5727
   leucine [extracellular] + Na+ [extracellular] + tryptophan [cytosol] => leucine [cytosol] + Na+ [cytosol] + tryptophan [extracellular]
   Genes: SLC7A6
   Evidence: PMID 14770309, 14770310

744. HMR_5670
   leucine [cytosol] + Na+ [extracellular] + tryptophan [extracellular] => leucine [extracellular] + Na+ [cytosol] + tryptophan [cytosol]
   Genes: SLC7A6 or SLC7A5
   Evidence: PMID 14770309, 14770310

745. HMR_5728
   leucine [extracellular] + Na+ [extracellular] + phenylalanine [cytosol] => leucine [cytosol] + Na+ [cytosol] + phenylalanine [extracellular]
   Genes: SLC7A6
   Evidence: PMID 14770309, 14770310

746. HMR_5685
   leucine [cytosol] + Na+ [extracellular] + phenylalanine [extracellular] => leucine [extracellular] + Na+ [cytosol] + phenylalanine [cytosol]
   Genes: SLC7A6
   Evidence: PMID 14770309, 14770310

747. HMR_5729
   leucine [extracellular] + Na+ [extracellular] + tyrosine [cytosol] => leucine [cytosol] + Na+ [cytosol] + tyrosine [extracellular]
   Genes: SLC7A6
   Evidence: PMID 14770309, 14770310

748. HMR_5700
   leucine [cytosol] + Na+ [extracellular] + tyrosine [extracellular] => leucine [extracellular] + Na+ [cytosol] + tyrosine [cytosol]
   Genes: SLC7A6
   Evidence: PMID 14770309, 14770310

749. HMR_5731
   leucine [extracellular] + Na+ [extracellular] + proline [cytosol] => leucine [cytosol] + Na+ [cytosol] + proline [extracellular]
   Genes: SLC7A6
   Evidence: PMID 14770309, 14770310

750. HMR_5746
   leucine [cytosol] + Na+ [extracellular] + proline [extracellular] => leucine [extracellular] + Na+ [cytosol] + proline [cytosol]
   Genes: SLC7A6
   Evidence: PMID 14770309, 14770310

751. HMR_5733
   leucine [extracellular] + Na+ [extracellular] + valine [cytosol] => leucine [cytosol] + Na+ [cytosol] + valine [extracellular]
   Genes: SLC7A6
   Evidence: PMID 14770309, 14770310

752. HMR_5776
   leucine [cytosol] + Na+ [extracellular] + valine [extracellular] => leucine [extracellular] + Na+ [cytosol] + valine [cytosol]
   Genes: SLC7A6
   Evidence: PMID 14770309, 14770310

753. HMR_5734
   leucine [extracellular] + Na+ [extracellular] + threonine [cytosol] => leucine [cytosol] + Na+ [cytosol] + threonine [extracellular]
   Genes: SLC7A6
   Evidence: PMID 14770309, 14770310

754. HMR_5791
   leucine [cytosol] + Na+ [extracellular] + threonine [extracellular] => leucine [extracellular] + Na+ [cytosol] + threonine [cytosol]
   Genes: SLC7A6
   Evidence: PMID 14770309, 14770310

755. HMR_5872
   leucine [extracellular] + lysine [cytosol] + Na+ [extracellular] => leucine [cytosol] + lysine [extracellular] + Na+ [cytosol]
   Genes: SLC7A6
   Evidence: PMID 14770309, 14770310

756. Transport of 3, 4-Dihydroxy-L-Phenylalanine by Lat1 in Association with 4F2Hc, Across the Apical Surface of the Membranes (34DHPHELAT1tc)
   L-dopa [extracellular] + leucine [cytosol] => L-dopa [cytosol] + leucine [extracellular]
   Genes: SLC7A5 and SLC3A2
   Evidence: PMID 19035290, 12634921, 11901210

757. HMR_8081
   L-dopa [cytosol] <=> L-dopa [extracellular]
   Genes: SLC16A10

758. HMR_5873
   arginine [cytosol] + leucine [extracellular] + Na+ [extracellular] => arginine [extracellular] + leucine [cytosol] + Na+ [cytosol]
   Genes: SLC7A6 or SLC7A7 or SLC3A2
   Evidence: PMID 14770309, 14770310

759. Hydrolysis of Leucylleucine (LEULEULAPc), EC 3.4.13
   H2O + Leucylleucine <=> 2 leucine  (cytosol)
   Genes: LAP3
   Evidence: PMID 1908238, 1931152

760. Transport of L-Kynurenine (LKYNRtr3), EC 5.1.3.1
   leucine [cytosol] + kynurenine [extracellular] <=> kynurenine [cytosol] + leucine [extracellular]
   Genes: SLC43A1

761. Transport of L-Kynurenine (LKYNRtr)
   kynurenine [extracellular] <=> kynurenine [cytosol]
   Genes: SLC43A1 or SLC43A2

762. Transport of L-Kynurenine (LKYNRtr2)
   phenylalanine [cytosol] + kynurenine [extracellular] <=> kynurenine [cytosol] + phenylalanine [extracellular]
   Genes: SLC7A8

763. HMR_5682
   Na+ [extracellular] + phenylalanine [extracellular] + tryptophan [cytosol] => Na+ [cytosol] + phenylalanine [cytosol] + tryptophan [extracellular]
   Genes: SLC7A6
   Evidence: PMID 14770309, 14770310

764. HMR_5667
   Na+ [extracellular] + phenylalanine [cytosol] + tryptophan [extracellular] => Na+ [cytosol] + phenylalanine [extracellular] + tryptophan [cytosol]
   Genes: SLC7A6 or SLC7A5
   Evidence: PMID 14770309, 14770310

765. HMR_5683
   Na+ [extracellular] + phenylalanine [extracellular] + tyrosine [cytosol] => Na+ [cytosol] + phenylalanine [cytosol] + tyrosine [extracellular]
   Genes: SLC7A6
   Evidence: PMID 14770309, 14770310

766. HMR_5698
   Na+ [extracellular] + phenylalanine [cytosol] + tyrosine [extracellular] => Na+ [cytosol] + phenylalanine [extracellular] + tyrosine [cytosol]
   Genes: SLC7A6
   Evidence: PMID 14770309, 14770310

767. HMR_5686
   Na+ [extracellular] + phenylalanine [extracellular] + proline [cytosol] => Na+ [cytosol] + phenylalanine [cytosol] + proline [extracellular]
   Genes: SLC7A6
   Evidence: PMID 14770309, 14770310

768. HMR_5743
   Na+ [extracellular] + phenylalanine [cytosol] + proline [extracellular] => Na+ [cytosol] + phenylalanine [extracellular] + proline [cytosol]
   Genes: SLC7A6
   Evidence: PMID 14770309, 14770310

769. HMR_5688
   Na+ [extracellular] + phenylalanine [extracellular] + valine [cytosol] => Na+ [cytosol] + phenylalanine [cytosol] + valine [extracellular]
   Genes: SLC7A6
   Evidence: PMID 14770309, 14770310

770. HMR_5773
   Na+ [extracellular] + phenylalanine [cytosol] + valine [extracellular] => Na+ [cytosol] + phenylalanine [extracellular] + valine [cytosol]
   Genes: SLC7A6
   Evidence: PMID 14770309, 14770310

771. HMR_5689
   Na+ [extracellular] + phenylalanine [extracellular] + threonine [cytosol] => Na+ [cytosol] + phenylalanine [cytosol] + threonine [extracellular]
   Genes: SLC7A6
   Evidence: PMID 14770309, 14770310

772. HMR_5788
   Na+ [extracellular] + phenylalanine [cytosol] + threonine [extracellular] => Na+ [cytosol] + phenylalanine [extracellular] + threonine [cytosol]
   Genes: SLC7A6
   Evidence: PMID 14770309, 14770310

773. HMR_5857
   lysine [cytosol] + Na+ [extracellular] + phenylalanine [extracellular] => lysine [extracellular] + Na+ [cytosol] + phenylalanine [cytosol]
   Genes: SLC7A6
   Evidence: PMID 14770309, 14770310

774. HMR_5858
   arginine [cytosol] + Na+ [extracellular] + phenylalanine [extracellular] => arginine [extracellular] + Na+ [cytosol] + phenylalanine [cytosol]
   Genes: SLC7A6
   Evidence: PMID 14770309, 14770310

775. HMR_5859
   Na+ [extracellular] + ornithine [cytosol] + phenylalanine [extracellular] => Na+ [cytosol] + ornithine [extracellular] + phenylalanine [cytosol]
   Genes: SLC7A6
   Evidence: PMID 14770309, 14770310

776. HMR_5860
   histidine [cytosol] + Na+ [extracellular] + phenylalanine [extracellular] => histidine [extracellular] + Na+ [cytosol] + phenylalanine [cytosol]
   Genes: SLC7A6
   Evidence: PMID 14770309, 14770310

777. HMR_6384
   H+ [cytosol] + histidine [extracellular] + Na+ [extracellular] => H+ [extracellular] + histidine [cytosol] + Na+ [cytosol]
   Genes: SLC38A5 or SLC38A2
   Evidence: PMID 12845534

778. HMR_5835
   alanine [extracellular] + histidine [cytosol] + Na+ [extracellular] => alanine [cytosol] + histidine [extracellular] + Na+ [cytosol]
   Genes: SLC7A6
   Evidence: PMID 14770309, 14770310

779. Transport of L-Histidine by Y+Lat1 Or Y+Lat2 Transporters (HISyLATtc)
   arginine [cytosol] + histidine [extracellular] + Na+ [extracellular] => arginine [extracellular] + histidine [cytosol] + Na+ [cytosol]
   Genes: (SLC7A6 and SLC3A2) or (SLC7A7 and SLC3A2)
   Evidence: PMID 11546643, 18195088

780. HMR_5840
   glutamine [extracellular] + histidine [cytosol] + Na+ [extracellular] => glutamine [cytosol] + histidine [extracellular] + Na+ [cytosol]
   Genes: SLC7A6
   Evidence: PMID 14770309, 14770310

781. Transport of Histidine by Y+Lat1 Or Y+Lat2 with Symporter of H (HISyLATthc)
   arginine [cytosol] + H+ [extracellular] + histidine [extracellular] => arginine [extracellular] + H+ [cytosol] + histidine [cytosol]
   Genes: (SLC7A6 and SLC3A2) or (SLC7A7 and SLC3A2)
   Evidence: PMID 11546643, 18195088

782. HMR_5845
   histidine [cytosol] + Na+ [extracellular] + serine [extracellular] => histidine [extracellular] + Na+ [cytosol] + serine [cytosol]
   Genes: SLC7A6
   Evidence: PMID 14770309, 14770310

783. HMR_5503
   serine [cytosol] + tyrosine [extracellular] <=> serine [extracellular] + tyrosine [cytosol]
   Genes: SLC7A5
   Evidence: PMID 14770309, 14770310

784. HMR_5508
   serine [cytosol] + valine [extracellular] <=> serine [extracellular] + valine [cytosol]
   Genes: SLC7A5
   Evidence: PMID 14770309, 14770310

785. HMR_5509
   serine [cytosol] + threonine [extracellular] <=> serine [extracellular] + threonine [cytosol]
   Genes: SLC7A5
   Evidence: PMID 14770309, 14770310

786. HMR_5636
   Na+ [extracellular] + serine [extracellular] + tryptophan [cytosol] => Na+ [cytosol] + serine [cytosol] + tryptophan [extracellular]
   Genes: SLC7A6 or SLC7A5
   Evidence: PMID 14770309, 14770310

787. HMR_5665
   Na+ [extracellular] + serine [cytosol] + tryptophan [extracellular] => Na+ [cytosol] + serine [extracellular] + tryptophan [cytosol]
   Genes: SLC7A6 or SLC7A5
   Evidence: PMID 14770309, 14770310

788. HMR_5638
   Na+ [extracellular] + serine [extracellular] + tyrosine [cytosol] => Na+ [cytosol] + serine [cytosol] + tyrosine [extracellular]
   Genes: SLC7A6 or SLC7A5
   Evidence: PMID 14770309, 14770310

789. HMR_5695
   Na+ [extracellular] + serine [cytosol] + tyrosine [extracellular] => Na+ [cytosol] + serine [extracellular] + tyrosine [cytosol]
   Genes: SLC7A6
   Evidence: PMID 14770309, 14770310

790. HMR_5641
   Na+ [extracellular] + proline [cytosol] + serine [extracellular] => Na+ [cytosol] + proline [extracellular] + serine [cytosol]
   Genes: SLC7A6 or SLC7A5
   Evidence: PMID 14770309, 14770310

791. HMR_5527
   proline [cytosol] + tryptophan [extracellular] <=> proline [extracellular] + tryptophan [cytosol]
   Genes: SLC7A5
   Evidence: PMID 14770309, 14770310

792. HMR_5544
   proline [cytosol] + tyrosine [extracellular] <=> proline [extracellular] + tyrosine [cytosol]
   Genes: SLC7A5
   Evidence: PMID 14770309, 14770310

793. HMR_5564
   proline [cytosol] + valine [extracellular] <=> proline [extracellular] + valine [cytosol]
   Genes: SLC7A5
   Evidence: PMID 14770309, 14770310

794. HMR_5565
   proline [cytosol] + threonine [extracellular] <=> proline [extracellular] + threonine [cytosol]
   Genes: SLC7A5
   Evidence: PMID 14770309, 14770310

795. HMR_5740
   Na+ [extracellular] + proline [extracellular] + serine [cytosol] => Na+ [cytosol] + proline [cytosol] + serine [extracellular]
   Genes: SLC7A6
   Evidence: PMID 14770309, 14770310

796. HMR_5656
   methionine [extracellular] + Na+ [extracellular] + proline [cytosol] => methionine [cytosol] + Na+ [cytosol] + proline [extracellular]
   Genes: SLC7A6 or SLC7A5
   Evidence: PMID 14770309, 14770310

797. HMR_5741
   methionine [cytosol] + Na+ [extracellular] + proline [extracellular] => methionine [extracellular] + Na+ [cytosol] + proline [cytosol]
   Genes: SLC7A6
   Evidence: PMID 14770309, 14770310

798. HMR_5658
   methionine [extracellular] + Na+ [extracellular] + valine [cytosol] => methionine [cytosol] + Na+ [cytosol] + valine [extracellular]
   Genes: SLC7A6 or SLC7A5
   Evidence: PMID 14770309, 14770310

799. HMR_5771
   methionine [cytosol] + Na+ [extracellular] + valine [extracellular] => methionine [extracellular] + Na+ [cytosol] + valine [cytosol]
   Genes: SLC7A6
   Evidence: PMID 14770309, 14770310

800. HMR_5659
   methionine [extracellular] + Na+ [extracellular] + threonine [cytosol] => methionine [cytosol] + Na+ [cytosol] + threonine [extracellular]
   Genes: SLC7A6 or SLC7A5
   Evidence: PMID 14770309, 14770310

801. HMR_5786
   methionine [cytosol] + Na+ [extracellular] + threonine [extracellular] => methionine [extracellular] + Na+ [cytosol] + threonine [cytosol]
   Genes: SLC7A6
   Evidence: PMID 14770309, 14770310

802. HMR_5847
   lysine [cytosol] + methionine [extracellular] + Na+ [extracellular] => lysine [extracellular] + methionine [cytosol] + Na+ [cytosol]
   Genes: SLC7A6
   Evidence: PMID 14770309, 14770310

803. HMR_5848
   arginine [cytosol] + methionine [extracellular] + Na+ [extracellular] => arginine [extracellular] + methionine [cytosol] + Na+ [cytosol]
   Genes: SLC7A6
   Evidence: PMID 14770309, 14770310

804. HMR_5849
   methionine [extracellular] + Na+ [extracellular] + ornithine [cytosol] => methionine [cytosol] + Na+ [cytosol] + ornithine [extracellular]
   Genes: SLC7A6
   Evidence: PMID 14770309, 14770310

805. HMR_5850
   histidine [cytosol] + methionine [extracellular] + Na+ [extracellular] => histidine [extracellular] + methionine [cytosol] + Na+ [cytosol]
   Genes: SLC7A6
   Evidence: PMID 14770309, 14770310

806. HMR_5851
   citrulline [cytosol] + methionine [extracellular] + Na+ [extracellular] => citrulline [extracellular] + methionine [cytosol] + Na+ [cytosol]
   Genes: SLC7A6
   Evidence: PMID 14770309, 14770310

807. HMR_9597
   chloride [extracellular] + methionine [extracellular] + 2 Na+ [extracellular] => chloride [cytosol] + methionine [cytosol] + 2 Na+ [cytosol]
   Genes: SLC6A9

808. Transport of Methionine by Y+Lat1 Or Y+Lat2 with Symporter of H (METyLATthc)
   arginine [cytosol] + H+ [extracellular] + methionine [extracellular] => arginine [extracellular] + H+ [cytosol] + methionine [cytosol]
   Genes: (SLC7A6 and SLC3A2) or (SLC7A7 and SLC3A2)
   Evidence: PMID 11546643, 18195088

809. HMR_5530
   threonine [cytosol] + tryptophan [extracellular] <=> threonine [extracellular] + tryptophan [cytosol]
   Genes: SLC7A5
   Evidence: PMID 14770309, 14770310

810. HMR_5091
   threonine [extracellular] => threonine [cytosol]
   Genes: (SLC7A8 and SLC3A2) or SLC7A5 or SLC36A1 or SLC7A1 or SLC43A1 or SLC7A7 or SLC43A2
   Evidence: PMID 12930836, 16288981, 911815, 10049700, 10574970, 11389679, 11557028, 11564694, 12824232, 14574404

811. HMR_5547
   threonine [cytosol] + tyrosine [extracellular] <=> threonine [extracellular] + tyrosine [cytosol]
   Genes: SLC7A5
   Evidence: PMID 14770309, 14770310

812. HMR_5326
   Na+ [extracellular] + threonine [extracellular] => Na+ [cytosol] + threonine [cytosol]
   Genes: SLC6A15 or SLC38A1 or SLC38A2
   Evidence: PMID 12845534, 10823827, 11452978, 15632147

813. HMR_5572
   threonine [cytosol] + valine [extracellular] <=> threonine [extracellular] + valine [cytosol]
   Genes: SLC7A5
   Evidence: PMID 14770309, 14770310

814. HMR_5785
   Na+ [extracellular] + serine [cytosol] + threonine [extracellular] => Na+ [cytosol] + serine [extracellular] + threonine [cytosol]
   Genes: SLC7A6 or SLC1A5 or SLC1A4
   Evidence: PMID 14770309, 14770310

815. HMR_5643
   Na+ [extracellular] + serine [extracellular] + valine [cytosol] => Na+ [cytosol] + serine [cytosol] + valine [extracellular]
   Genes: SLC7A6 or SLC7A5
   Evidence: PMID 14770309, 14770310

816. HMR_5770
   Na+ [extracellular] + serine [cytosol] + valine [extracellular] => Na+ [cytosol] + serine [extracellular] + valine [cytosol]
   Genes: SLC7A6
   Evidence: PMID 14770309, 14770310

817. HMR_5644
   Na+ [extracellular] + serine [extracellular] + threonine [cytosol] => Na+ [cytosol] + serine [cytosol] + threonine [extracellular]
   Genes: SLC7A6 or SLC1A5 or SLC1A4
   Evidence: PMID 14770309, 14770310

818. HMR_5114
   serine [cytosol] => serine [mitochondria]
   Genes: SFXN3 or SFXN1
   Evidence: PMID 30442778

819. HMR_5787
   Na+ [extracellular] + threonine [extracellular] + tryptophan [cytosol] => Na+ [cytosol] + threonine [cytosol] + tryptophan [extracellular]
   Genes: SLC7A6
   Evidence: PMID 14770309, 14770310

820. HMR_5674
   Na+ [extracellular] + threonine [cytosol] + tryptophan [extracellular] => Na+ [cytosol] + threonine [extracellular] + tryptophan [cytosol]
   Genes: SLC7A6 or SLC7A5
   Evidence: PMID 14770309, 14770310

821. HMR_5789
   Na+ [extracellular] + threonine [extracellular] + tyrosine [cytosol] => Na+ [cytosol] + threonine [cytosol] + tyrosine [extracellular]
   Genes: SLC7A6
   Evidence: PMID 14770309, 14770310

822. HMR_5704
   Na+ [extracellular] + threonine [cytosol] + tyrosine [extracellular] => Na+ [cytosol] + threonine [extracellular] + tyrosine [cytosol]
   Genes: SLC7A6
   Evidence: PMID 14770309, 14770310

823. HMR_5792
   Na+ [extracellular] + proline [cytosol] + threonine [extracellular] => Na+ [cytosol] + proline [extracellular] + threonine [cytosol]
   Genes: SLC7A6
   Evidence: PMID 14770309, 14770310

824. HMR_5742
   Na+ [extracellular] + proline [extracellular] + tryptophan [cytosol] => Na+ [cytosol] + proline [cytosol] + tryptophan [extracellular]
   Genes: SLC7A6
   Evidence: PMID 14770309, 14770310

825. HMR_5671
   Na+ [extracellular] + proline [cytosol] + tryptophan [extracellular] => Na+ [cytosol] + proline [extracellular] + tryptophan [cytosol]
   Genes: SLC7A6 or SLC7A5
   Evidence: PMID 14770309, 14770310

826. HMR_5744
   Na+ [extracellular] + proline [extracellular] + tyrosine [cytosol] => Na+ [cytosol] + proline [cytosol] + tyrosine [extracellular]
   Genes: SLC7A6
   Evidence: PMID 14770309, 14770310

827. HMR_5701
   Na+ [extracellular] + proline [cytosol] + tyrosine [extracellular] => Na+ [cytosol] + proline [extracellular] + tyrosine [cytosol]
   Genes: SLC7A6
   Evidence: PMID 14770309, 14770310

828. HMR_5748
   Na+ [extracellular] + proline [extracellular] + valine [cytosol] => Na+ [cytosol] + proline [cytosol] + valine [extracellular]
   Genes: SLC7A6
   Evidence: PMID 14770309, 14770310

829. HMR_5777
   Na+ [extracellular] + proline [cytosol] + valine [extracellular] => Na+ [cytosol] + proline [extracellular] + valine [cytosol]
   Genes: SLC7A6
   Evidence: PMID 14770309, 14770310

830. HMR_5749
   Na+ [extracellular] + proline [extracellular] + threonine [cytosol] => Na+ [cytosol] + proline [cytosol] + threonine [extracellular]
   Genes: SLC7A6
   Evidence: PMID 14770309, 14770310

831. Transport of L-Proline   via Proton Symport, Reversible, Lysosomal (PROt2rL), EC 1.14.11.2
   H+ [lysosome] + proline [lysosome] <=> H+ [cytosol] + proline [cytosol]
   Genes: SLC36A1
   Evidence: PMID 11390972, 11959859

832. Aspartate Intake by System Asct-1 Transporter (ASPPROASCT1)
   aspartate [extracellular] + Na+ [extracellular] + proline [cytosol] => aspartate [cytosol] + Na+ [cytosol] + proline [extracellular]
   Genes: SLC1A4
   Evidence: PMID 14502423, 11824937

833. HMR_5877
   lysine [cytosol] + Na+ [extracellular] + proline [extracellular] => lysine [extracellular] + Na+ [cytosol] + proline [cytosol]
   Genes: SLC7A6
   Evidence: PMID 14770309, 14770310

834. HMR_5878
   arginine [cytosol] + Na+ [extracellular] + proline [extracellular] => arginine [extracellular] + Na+ [cytosol] + proline [cytosol]
   Genes: SLC7A6
   Evidence: PMID 14770309, 14770310

835. HMR_5879
   Na+ [extracellular] + ornithine [cytosol] + proline [extracellular] => Na+ [cytosol] + ornithine [extracellular] + proline [cytosol]
   Genes: SLC7A6
   Evidence: PMID 14770309, 14770310

836. HMR_5880
   histidine [cytosol] + Na+ [extracellular] + proline [extracellular] => histidine [extracellular] + Na+ [cytosol] + proline [cytosol]
   Genes: SLC7A6
   Evidence: PMID 14770309, 14770310

837. HMR_5881
   citrulline [cytosol] + Na+ [extracellular] + proline [extracellular] => citrulline [extracellular] + Na+ [cytosol] + proline [cytosol]
   Genes: SLC7A6
   Evidence: PMID 14770309, 14770310

838. HMR_6373
   H+ [extracellular] + proline [extracellular] => H+ [cytosol] + proline [cytosol]
   Genes: SLC36A1 or SLC36A4
   Evidence: PMID 12748860

839. HMR_5794
   Na+ [extracellular] + threonine [extracellular] + valine [cytosol] => Na+ [cytosol] + threonine [cytosol] + valine [extracellular]
   Genes: SLC7A6
   Evidence: PMID 14770309, 14770310

840. HMR_5779
   Na+ [extracellular] + threonine [cytosol] + valine [extracellular] => Na+ [cytosol] + threonine [extracellular] + valine [cytosol]
   Genes: SLC7A6
   Evidence: PMID 14770309, 14770310

841. HMR_5892
   lysine [cytosol] + Na+ [extracellular] + threonine [extracellular] => lysine [extracellular] + Na+ [cytosol] + threonine [cytosol]
   Genes: SLC7A6
   Evidence: PMID 14770309, 14770310

842. HMR_5893
   arginine [cytosol] + Na+ [extracellular] + threonine [extracellular] => arginine [extracellular] + Na+ [cytosol] + threonine [cytosol]
   Genes: SLC7A6
   Evidence: PMID 14770309, 14770310

843. HMR_5894
   Na+ [extracellular] + ornithine [cytosol] + threonine [extracellular] => Na+ [cytosol] + ornithine [extracellular] + threonine [cytosol]
   Genes: SLC7A6
   Evidence: PMID 14770309, 14770310

844. HMR_5895
   histidine [cytosol] + Na+ [extracellular] + threonine [extracellular] => histidine [extracellular] + Na+ [cytosol] + threonine [cytosol]
   Genes: SLC7A6
   Evidence: PMID 14770309, 14770310

845. HMR_5896
   citrulline [cytosol] + Na+ [extracellular] + threonine [extracellular] => citrulline [extracellular] + Na+ [cytosol] + threonine [cytosol]
   Genes: SLC7A6
   Evidence: PMID 14770309, 14770310

846. HMR_5089
   valine [cytosol] <=> valine [extracellular]
   Genes: (SLC7A8 and SLC3A2) or SLC7A5 or SLC36A1 or SLC7A1 or SLC43A1 or SLC7A7 or SLC43A2
   Evidence: PMID 12930836, 16288981, 911815, 10049700, 10574970, 11389679, 11557028, 11564694, 12824232, 14574404

847. HMR_5314
   Na+ [extracellular] + valine [extracellular] => Na+ [cytosol] + valine [cytosol]
   Genes: SLC6A15
   Evidence: PMID 12930836, 17322374

848. HMR_5529
   tryptophan [cytosol] + valine [extracellular] <=> tryptophan [extracellular] + valine [cytosol]
   Genes: SLC7A5
   Evidence: PMID 14770309, 14770310

849. HMR_5080
   tryptophan [cytosol] <=> tryptophan [extracellular]
   Genes: (SLC7A8 and SLC3A2) or SLC7A5 or SLC16A10 or SLC36A1 or SLC7A1 or SLC43A1 or SLC7A7 or SLC43A2
   Evidence: PMID 12930836, 16288981, 911815, 10049700, 10574970, 11389679, 11557028, 11564694, 12824232, 14574404

850. HMR_5524
   tryptophan [cytosol] + tyrosine [extracellular] <=> tryptophan [extracellular] + tyrosine [cytosol]
   Genes: SLC7A5
   Evidence: PMID 14770309, 14770310

851. HMR_5668
   Na+ [extracellular] + tryptophan [extracellular] + tyrosine [cytosol] => Na+ [cytosol] + tryptophan [cytosol] + tyrosine [extracellular]
   Genes: SLC7A6 or SLC7A5
   Evidence: PMID 14770309, 14770310

852. HMR_5697
   Na+ [extracellular] + tryptophan [cytosol] + tyrosine [extracellular] => Na+ [cytosol] + tryptophan [extracellular] + tyrosine [cytosol]
   Genes: SLC7A6
   Evidence: PMID 14770309, 14770310

853. HMR_5673
   Na+ [extracellular] + tryptophan [extracellular] + valine [cytosol] => Na+ [cytosol] + tryptophan [cytosol] + valine [extracellular]
   Genes: SLC7A6 or SLC7A5
   Evidence: PMID 14770309, 14770310

854. HMR_5772
   Na+ [extracellular] + tryptophan [cytosol] + valine [extracellular] => Na+ [cytosol] + tryptophan [extracellular] + valine [cytosol]
   Genes: SLC7A6
   Evidence: PMID 14770309, 14770310

855. HMR_5852
   lysine [cytosol] + Na+ [extracellular] + tryptophan [extracellular] => lysine [extracellular] + Na+ [cytosol] + tryptophan [cytosol]
   Genes: SLC7A6
   Evidence: PMID 14770309, 14770310

856. Transport of 3-Hydroxy-L-Kynurenine (HKYNRtr)
   tryptophan [cytosol] + 3-hydroxy-L-kynurenine [extracellular] <=> 3-hydroxy-L-kynurenine [cytosol] + tryptophan [extracellular]
   Genes: SLC7A5

857. HMR_5853
   arginine [cytosol] + Na+ [extracellular] + tryptophan [extracellular] => arginine [extracellular] + Na+ [cytosol] + tryptophan [cytosol]
   Genes: SLC7A6
   Evidence: PMID 14770309, 14770310

858. HMR_5854
   Na+ [extracellular] + ornithine [cytosol] + tryptophan [extracellular] => Na+ [cytosol] + ornithine [extracellular] + tryptophan [cytosol]
   Genes: SLC7A6
   Evidence: PMID 14770309, 14770310

859. HMR_5855
   histidine [cytosol] + Na+ [extracellular] + tryptophan [extracellular] => histidine [extracellular] + Na+ [cytosol] + tryptophan [cytosol]
   Genes: SLC7A6
   Evidence: PMID 14770309, 14770310

860. HMR_5856
   citrulline [cytosol] + Na+ [extracellular] + tryptophan [extracellular] => citrulline [extracellular] + Na+ [cytosol] + tryptophan [cytosol]
   Genes: SLC7A6
   Evidence: PMID 14770309, 14770310

861. HMR_5546
   tyrosine [cytosol] + valine [extracellular] <=> tyrosine [extracellular] + valine [cytosol]
   Genes: SLC7A5
   Evidence: PMID 14770309, 14770310

862. HMR_5074
   tyrosine [cytosol] <=> tyrosine [extracellular]
   Genes: (SLC7A8 and SLC3A2) or SLC7A5 or SLC16A10 or SLC36A1 or SLC7A1 or SLC43A1 or SLC7A7 or SLC43A2
   Evidence: PMID 12930836, 16288981, 911815, 10049700, 10574970, 11389679, 11557028, 11564694, 12824232, 14574404

863. HMR_5703
   Na+ [extracellular] + tyrosine [extracellular] + valine [cytosol] => Na+ [cytosol] + tyrosine [cytosol] + valine [extracellular]
   Genes: SLC7A6
   Evidence: PMID 14770309, 14770310

864. HMR_5774
   Na+ [extracellular] + tyrosine [cytosol] + valine [extracellular] => Na+ [cytosol] + tyrosine [extracellular] + valine [cytosol]
   Genes: SLC7A6
   Evidence: PMID 14770309, 14770310

865. HMR_5862
   lysine [cytosol] + Na+ [extracellular] + tyrosine [extracellular] => lysine [extracellular] + Na+ [cytosol] + tyrosine [cytosol]
   Genes: SLC7A6
   Evidence: PMID 14770309, 14770310

866. Vesicular Transport (r1078)
   tyrosine [cytosol] => tyrosine [mitochondria]
   Evidence: PMID 10049700, 10574970, 11389679, 11557028, 11564694, 12824232, 12930836, 14574404, 16288981, 911815

867. HMR_5863
   arginine [cytosol] + Na+ [extracellular] + tyrosine [extracellular] => arginine [extracellular] + Na+ [cytosol] + tyrosine [cytosol]
   Genes: SLC7A6
   Evidence: PMID 14770309, 14770310

868. HMR_5864
   Na+ [extracellular] + ornithine [cytosol] + tyrosine [extracellular] => Na+ [cytosol] + ornithine [extracellular] + tyrosine [cytosol]
   Genes: SLC7A6
   Evidence: PMID 14770309, 14770310

869. HMR_5865
   histidine [cytosol] + Na+ [extracellular] + tyrosine [extracellular] => histidine [extracellular] + Na+ [cytosol] + tyrosine [cytosol]
   Genes: SLC7A6
   Evidence: PMID 14770309, 14770310

870. HMR_5866
   citrulline [cytosol] + Na+ [extracellular] + tyrosine [extracellular] => citrulline [extracellular] + Na+ [cytosol] + tyrosine [cytosol]
   Genes: SLC7A6
   Evidence: PMID 14770309, 14770310

871. HMR_5887
   lysine [cytosol] + Na+ [extracellular] + valine [extracellular] => lysine [extracellular] + Na+ [cytosol] + valine [cytosol]
   Genes: SLC7A6
   Evidence: PMID 14770309, 14770310

872. HMR_5888
   arginine [cytosol] + Na+ [extracellular] + valine [extracellular] => arginine [extracellular] + Na+ [cytosol] + valine [cytosol]
   Genes: SLC7A6
   Evidence: PMID 14770309, 14770310

873. HMR_5889
   Na+ [extracellular] + ornithine [cytosol] + valine [extracellular] => Na+ [cytosol] + ornithine [extracellular] + valine [cytosol]
   Genes: SLC7A6
   Evidence: PMID 14770309, 14770310

874. HMR_5890
   histidine [cytosol] + Na+ [extracellular] + valine [extracellular] => histidine [extracellular] + Na+ [cytosol] + valine [cytosol]
   Genes: SLC7A6
   Evidence: PMID 14770309, 14770310

875. HMR_5891
   citrulline [cytosol] + Na+ [extracellular] + valine [extracellular] => citrulline [extracellular] + Na+ [cytosol] + valine [cytosol]
   Genes: SLC7A6
   Evidence: PMID 14770309, 14770310

876. HMR_9598
   chloride [extracellular] + 2 Na+ [extracellular] + valine [extracellular] => chloride [cytosol] + 2 Na+ [cytosol] + valine [cytosol]
   Genes: SLC6A9

877. HMR_5843
   arginine [cytosol] + Na+ [extracellular] + serine [extracellular] => arginine [extracellular] + Na+ [cytosol] + serine [cytosol]
   Genes: SLC7A6
   Evidence: PMID 14770309, 14770310

878. HMR_5844
   Na+ [extracellular] + ornithine [cytosol] + serine [extracellular] => Na+ [cytosol] + ornithine [extracellular] + serine [cytosol]
   Genes: SLC7A6
   Evidence: PMID 14770309, 14770310

879. HMR_5846
   citrulline [cytosol] + Na+ [extracellular] + serine [extracellular] => citrulline [extracellular] + Na+ [cytosol] + serine [cytosol]
   Genes: SLC7A6
   Evidence: PMID 14770309, 14770310

880. HMR_6374
   H+ [extracellular] + serine [extracellular] => H+ [cytosol] + serine [cytosol]
   Genes: SLC36A1 or SLC36A4
   Evidence: PMID 12748860

881. HMR_6375
   Na+ [extracellular] + serine [extracellular] => Na+ [cytosol] + serine [cytosol]
   Genes: SLC6A15 or SLC38A1 or SLC38A2
   Evidence: PMID 12845534, 10823827, 11452978, 15632147

882. HMR_6381
   H+ [cytosol] + Na+ [extracellular] + serine [extracellular] => H+ [extracellular] + Na+ [cytosol] + serine [cytosol]
   Genes: SLC38A5 or SLC38A1 or SLC38A2
   Evidence: PMID 12845534

883. HMR_8735
   H+ [cytosol] + 2 Na+ [extracellular] + serine [extracellular] => H+ [extracellular] + 2 Na+ [cytosol] + serine [cytosol]
   Genes: SLC38A5

884. HMR_9600
   chloride [extracellular] + 2 Na+ [extracellular] + serine [extracellular] => chloride [cytosol] + 2 Na+ [cytosol] + serine [cytosol]
   Genes: SLC6A9

885. HMR_5870
   cysteine [extracellular] + histidine [cytosol] + Na+ [extracellular] => cysteine [cytosol] + histidine [extracellular] + Na+ [cytosol]
   Genes: SLC7A6
   Evidence: PMID 14770309, 14770310

886. HMR_5875
   histidine [cytosol] + leucine [extracellular] + Na+ [extracellular] => histidine [extracellular] + leucine [cytosol] + Na+ [cytosol]
   Genes: SLC7A6
   Evidence: PMID 14770309, 14770310

887. HMR_5885
   asparagine [extracellular] + histidine [cytosol] + Na+ [extracellular] => asparagine [cytosol] + histidine [extracellular] + Na+ [cytosol]
   Genes: SLC7A6
   Evidence: PMID 14770309, 14770310

888. HMR_5900
   histidine [cytosol] + homoserine [extracellular] + Na+ [extracellular] => histidine [extracellular] + homoserine [cytosol] + Na+ [cytosol]
   Genes: SLC7A6
   Evidence: PMID 14770309, 14770310

889. HMR_5905
   histidine [cytosol] + isoleucine [extracellular] + Na+ [extracellular] => histidine [extracellular] + isoleucine [cytosol] + Na+ [cytosol]
   Genes: SLC7A6
   Evidence: PMID 14770309, 14770310

890. HMR_6313
   H+ [cytosol] + histidine [cytosol] + ornithine [mitochondria] => H+ [mitochondria] + histidine [mitochondria] + ornithine [cytosol]
   Genes: SLC25A15
   Evidence: PMID 14598172

891. HMR_6314
   histidine [mitochondria] + ornithine [cytosol] + H+ [inner mitochondria] => H+ [mitochondria] + histidine [cytosol] + ornithine [mitochondria]
   Genes: SLC25A15
   Evidence: PMID 14598172

892. HMR_5105
   H+ [cytosol] + ornithine [mitochondria] => H+ [mitochondria] + ornithine [cytosol]
   Genes: SLC25A15
   Evidence: PMID 14598172, 8132483

893. HMR_5834
   alanine [extracellular] + Na+ [extracellular] + ornithine [cytosol] => alanine [cytosol] + Na+ [cytosol] + ornithine [extracellular]
   Genes: SLC7A6
   Evidence: PMID 14770309, 14770310

894. HMR_5839
   glutamine [extracellular] + Na+ [extracellular] + ornithine [cytosol] => glutamine [cytosol] + Na+ [cytosol] + ornithine [extracellular]
   Genes: SLC7A6
   Evidence: PMID 14770309, 14770310

895. HMR_5874
   leucine [extracellular] + Na+ [extracellular] + ornithine [cytosol] => leucine [cytosol] + Na+ [cytosol] + ornithine [extracellular]
   Genes: SLC7A6
   Evidence: PMID 14770309, 14770310

896. HMR_5884
   asparagine [extracellular] + Na+ [extracellular] + ornithine [cytosol] => asparagine [cytosol] + Na+ [cytosol] + ornithine [extracellular]
   Genes: SLC7A6
   Evidence: PMID 14770309, 14770310

897. HMR_5899
   homoserine [extracellular] + Na+ [extracellular] + ornithine [cytosol] => homoserine [cytosol] + Na+ [cytosol] + ornithine [extracellular]
   Genes: SLC7A6
   Evidence: PMID 14770309, 14770310

898. HMR_5904
   isoleucine [extracellular] + Na+ [extracellular] + ornithine [cytosol] => isoleucine [cytosol] + Na+ [cytosol] + ornithine [extracellular]
   Genes: SLC7A6
   Evidence: PMID 14770309, 14770310

899. HMR_6301
   lysine [mitochondria] + ornithine [cytosol] + H+ [inner mitochondria] => H+ [mitochondria] + lysine [cytosol] + ornithine [mitochondria]
   Genes: SLC25A15
   Evidence: PMID 14598172

900. HMR_5897
   homoserine [extracellular] + lysine [cytosol] + Na+ [extracellular] => homoserine [cytosol] + lysine [extracellular] + Na+ [cytosol]
   Genes: SLC7A6
   Evidence: PMID 14770309, 14770310

901. HMR_6302
   lysine [cytosol] + ornithine [mitochondria] + H+ [inner mitochondria] => H+ [mitochondria] + lysine [mitochondria] + ornithine [cytosol]
   Genes: SLC25A15
   Evidence: PMID 14598172

902. HMR_6321
   H+ [cytosol] + lysine [mitochondria] => H+ [mitochondria] + lysine [cytosol]
   Genes: SLC25A15
   Evidence: PMID 14598172, 8132483

903. HMR_6307
   arginine [mitochondria] + ornithine [cytosol] + H+ [inner mitochondria] => arginine [cytosol] + H+ [mitochondria] + ornithine [mitochondria]
   Genes: SLC25A15
   Evidence: PMID 14598172

904. HMR_5883
   arginine [cytosol] + asparagine [extracellular] + Na+ [extracellular] => arginine [extracellular] + asparagine [cytosol] + Na+ [cytosol]
   Genes: SLC7A6
   Evidence: PMID 14770309, 14770310

905. HMR_5898
   arginine [cytosol] + homoserine [extracellular] + Na+ [extracellular] => arginine [extracellular] + homoserine [cytosol] + Na+ [cytosol]
   Genes: SLC7A6
   Evidence: PMID 14770309, 14770310

906. HMR_5903
   arginine [cytosol] + isoleucine [extracellular] + Na+ [extracellular] => arginine [extracellular] + isoleucine [cytosol] + Na+ [cytosol]
   Genes: SLC7A6
   Evidence: PMID 14770309, 14770310

907. HMR_6308
   arginine [cytosol] + ornithine [mitochondria] + H+ [inner mitochondria] => arginine [mitochondria] + H+ [mitochondria] + ornithine [cytosol]
   Genes: SLC25A15
   Evidence: PMID 14598172

908. HMR_6324
   arginine [mitochondria] + H+ [cytosol] => arginine [cytosol] + H+ [mitochondria]
   Genes: SLC25A15
   Evidence: PMID 14598172, 8132483